blankName (saracardoso/Metabolic_Models): Protein modification
Organism: Homo sapiens
8 reactions and 205 genes.

reaction | equation | compartment | EC | gene rule | PMID
MAR07624 | [protein]-omega-N-(ADP-D-ribosyl)-L-arginine + H2O => [protein]-L-arginine + ADP-ribose | cytosol | 3.2.2.19 | ADPRH | - Closed in the default model.
MAR07622 | [protein]-L-arginine + H2O => [protein]-L-citrulline + NH4+ | cytosol | 3.5.3.15 | PADI2 or PADI3 or PADI1 or PADI4 or PADI6 | - Closed in the default model.
MAR09735 | [protein]-L-citrulline + H2O => [protein] + citrulline | cytosol | - | - | - Closed in the default model.
MAR07282 | [protein] + asparagine => [protein]-L-asparagine + H2O | cytosol | - | - | - Closed in the default model.
MAR07621 | [protein] + arginine => [protein]-L-arginine + H2O | cytosol | - | - | - Closed in the default model.
MAR07626 | H2O + N(omega)-(ADP-D-ribosyl)-L-arginine => ADP-ribose + arginine | cytosol | 3.2.2.19 | ADPRH | - Closed in the default model.
MAR07617 | [protein]-L-tyrosine + ATP => [protein]-tyrosine-phosphate + ADP + H+ | cytosol | 2.7.10.1, 2.7.10.2, 2.7.12.1, 2.7.12.2 | (ERBB2 and EGFR) or (MAP2K2 and MAP2K1) or (PTK2B and EPHA1 and LCK) or (FLT4 and KDR) or FGR or MATK or DYRK4 or BTK or FYN or CLK1 or INSRR or MUSK or MAP2K3 or EPHA3 or ROS1 or STYK1 or TNK2 or LTK or ERBB3 or MAP2K4 or TIE1 or FGFR2 or FGFR3 or TESK2 or EPHA8 or TXK or MAP2K7 or FGFR1 or EPHA6 or TYRO3 or JAK2 or ABL1 or PTK6 or HCK or BMX or FLT1 or CSK or DYRK1B or TYK2 or JAK3 or MET or EPHB6 or TESK1 or MAP2K6 or FRK or PTK7 or TTK or CLK4 or ITK or PDGFRB or ZAP70 or EPHA4 or TEK or FLT3 or SRMS or DYRK2 or EPHB2 or PDGFRA or EPHA7 or TEC or BLK or MAP2K5 or IGF1R or NTRK3 or LMTK3 or EPHA2 or ABL2 or DYRK3 or EPHA5 or NTRK2 or FER or MERTK or EPHB1 or KIT or DYRK1A or FGFR4 or JAK1 or DDR2 or RYK or MST1R or LMTK2 or SYK or RET or AXL or SPRYD3 or PBK or ROR2 or PTK2 or ALK or INSR or PEAK1 or TNK1 or YES1 or CLK2 or ERBB4 or CLK3 or FES or CSF1R or EPHB3 or EPHA10 or ROR1 or EPHB4 or SRC or NTRK1 or DDR1 or INSL3 or LYN or PRAG1 | - Closed in the default model.
MAR07618 | [protein]-tyrosine-phosphate + H2O => [protein]-L-tyrosine + Pi | cytosol | 3.1.3.48 | PTPRN or PTPRU or EYA2 or PTPN3 or PTPN21 or PTPN18 or PTPN23 or CDC14A or DUSP13B or PTPRH or PTPRC or CDC14B or DUSP12 or SSH1 or PTPN4 or MTMR3 or CDKN3 or CDC25B or EYA1 or PTPRS or PTPRZ1 or DUSP3 or PTPMT1 or PTPN5 or DUSP16 or PTPN6 or PTP4A1 or EYA4 or EPM2A or DUSP22 or DNAJC6 or DUSP1 or DUSP4 or PTPRB or PTPN12 or STYXL1 or DUSP9 or PTPRE or PTPRA or DUSP26 or PTPN22 or DUSP5 or DUSP6 or SSH2 or PTPRF or DUSP10 or ACP1 or PTPN7 or DUSP11 or PTPRG or PTPRJ or DUSP15 or PTPRO or PTPN14 or PTPRK or PTPRR or PTPRD or PTPRN2 or DUSP2 or PTPDC1 or EYA3 or CDC25C or DUSP23 or DUSP19 or PTPN13 or CDC25A or DUSP7 or DUSP18 or PTPN9 or FRMPD2 or SSH3 or PTPRM or PTPN2 or PTPN11 or PTP4A2 or PTP4A3 or DUSP8 or DUSP28 or DUSP29 or DUSP21 or PTPRT or PTPN1 or STYXL2 or CHMP4A or TPTE or DUSP14 | - Closed in the default model.

Genes: ERBB2, EGFR, MAP2K2, MAP2K1, PTK2B, EPHA1, LCK, FLT4, KDR, FGR, MATK, DYRK4, BTK, FYN, CLK1, INSRR, MUSK, MAP2K3, EPHA3, ROS1, STYK1, TNK2, LTK, ERBB3, MAP2K4, TIE1, FGFR2, FGFR3, TESK2, EPHA8, TXK, MAP2K7, FGFR1, EPHA6, TYRO3, JAK2, ABL1, PTK6, HCK, BMX, FLT1, CSK, DYRK1B, TYK2, JAK3, MET, EPHB6, TESK1, MAP2K6, FRK, PTK7, TTK, CLK4, ITK, PDGFRB, ZAP70, EPHA4, TEK, FLT3, SRMS, DYRK2, EPHB2, PDGFRA, EPHA7, TEC, BLK, MAP2K5, IGF1R, NTRK3, LMTK3, EPHA2, ABL2, DYRK3, EPHA5, NTRK2, FER, MERTK, EPHB1, KIT, DYRK1A, FGFR4, JAK1, DDR2, RYK, MST1R, LMTK2, SYK, RET, AXL, SPRYD3, PBK, ROR2, PTK2, ALK, INSR, PEAK1, TNK1, YES1, CLK2, ERBB4, CLK3, FES, CSF1R, EPHB3, EPHA10, ROR1, EPHB4, SRC, NTRK1, DDR1, INSL3, LYN, PRAG1, PTPRN, PTPRU, EYA2, PTPN3, PTPN21, PTPN18, PTPN23, CDC14A, DUSP13B, PTPRH, PTPRC, CDC14B, DUSP12, SSH1, PTPN4, MTMR3, CDKN3, CDC25B, EYA1, PTPRS, PTPRZ1, DUSP3, PTPMT1, PTPN5, DUSP16, PTPN6, PTP4A1, EYA4, EPM2A, DUSP22, DNAJC6, DUSP1, DUSP4, PTPRB, PTPN12, STYXL1, DUSP9, PTPRE, PTPRA, DUSP26, PTPN22, DUSP5, DUSP6, SSH2, PTPRF, DUSP10, ACP1, PTPN7, DUSP11, PTPRG, PTPRJ, DUSP15, PTPRO, PTPN14, PTPRK, PTPRR, PTPRD, PTPRN2, DUSP2, PTPDC1, EYA3, CDC25C, DUSP23, DUSP19, PTPN13, CDC25A, DUSP7, DUSP18, PTPN9, FRMPD2, SSH3, PTPRM, PTPN2, PTPN11, PTP4A2, PTP4A3, DUSP8, DUSP28, DUSP29, DUSP21, PTPRT, PTPN1, STYXL2, CHMP4A, TPTE, DUSP14, PADI2, PADI3, PADI1, PADI4, PADI6, ADPRH